Btheta_base (Unsaif/metabolic_modelling_advancements): Nitrogen metabolism
Organism: an organism or community that the file does not name
6 reactions and 7 genes.
The model file names no subsystems; reactions are grouped by the subsystem or pathway that their identifiers have in BiGG, VMH, KEGG or MetaCyc, so a group may be only a fragment of its pathway.

- Agmatine + H2O => H+ + Ammonium + N-Carbamoylputrescine in the cytosol. Agmatine deaminase (EC 3.5.3.12), encoded by NP_809789.1.
- 2 H+ + 2 H2O + N-Carbamoylputrescine => Bicarbonate + Ammonium + Putrescine in the cytosol. N-carbamoylputrescine amidohydrolase, encoded by NP_809788.1.
- Allantoin + H2O => Allantoate + H+ in the cytosol. Allantoinase (EC 3.5.2.5), encoded by NP_809163.1.
- CO2 + 5,10-Methylenetetrahydrofolate + NADH + Ammonium => Glycine + NAD+ + 5,6,7,8-Tetrahydrofolate in the cytosol. GLYCL 2 (EC 2.1.2.10), encoded by NP_813495.1.
- 2 H+ + 2 Nitric oxide + 2 Rubredoxin reduced => H2O + Nitrous oxide + 2 Rubredoxin oxidized in the cytosol. Nitric oxide reductase (rubredoxin), encoded by (NP_809129.1 and NP_813037.1) or (NP_811452.1 and NP_813037.1).
- 2 H+ + H2O + (-)-Ureidoglycolate => CO2 + Glyoxylate + 2 Ammonium in the cytosol. Ureidoglycolate hydrolase (EC 3.5.3.19), no gene assigned.